Geraniol degradation in Enterobacter cloacae subsp cloacae ENHKU01
Subsystem of AGORA2 Enterobacter cloacae subsp cloacae ENHKU01, a genome-scale metabolic model of Enterobacter cloacae subsp cloacae ENHKU01, version 2.01. It holds 3 reactions and 10 genes.

1. geranyl-diphosphate diphosphate-lyase [(3R)-linalool-forming]
   Geranyl diphosphate + H2O ⇌ (3R)-Linalool + Diphosphate  (cytosol)
   Genes: ECENHK_RS08060 or WP_008499922.1

2. geranial:NAD+ oxidoreductase
   H2O + NAD+ + trans-Citral ⇌ Geranic acid + 2 H+ + NADH  (cytosol)
   Genes: WP_014884670.1 or ECENHK_RS10345 or WP_014885559.1 or WP_014883668.1 or ECENHK_RS21085

3. 3-hydroxy-5-methylhex-4-enoyl-CoA:NAD+ oxidoreductase
   3-Hydroxy-5-methylhex-4-enoyl-CoA + NAD+ ⇌ 5-Methyl-3-oxo-4-hexenoyl-CoA + H+ + NADH  (cytosol)
   Genes: ECENHK_RS15885 or ECENHK_RS21415 or WP_071819768.1